Path2Models BMID000000141790: Novobiocin biosynthesis
Organism: Halomicrobium mukohataei (strain ATCC 700874 / DSM 12286 / JCM 9738 / NCIMB 13541)
2 reactions and 5 genes.
The model assigns no subsystems; reactions are grouped by the KEGG pathway of their KEGG reaction, so a group may be only a fragment of its pathway. Arrows are two-way because the pipeline did not curate directions.

- 2-oxoglutarate + L-tyrosine zwitterion ⇌ 3-(4-hydroxyphenyl)pyruvate + L-glutamate in the intracellular. L-tyrosine:2-oxoglutarate aminotransferase (EC 2.6.1.1, 2.6.1.5, 2.6.1.57, 2.6.1.9), encoded by HMUK_RS09150 [Hmuk_1911] or HMUK_RS13665 [Hmuk_2821] or hisC [Hmuk_2375]. KEGG R00734.
- prephenate + NAD(+) ⇌ NADH(2-) + CO(2) + 3-(4-hydroxyphenyl)pyruvate in the intracellular. Prephenate:NAD+ oxidoreductase(decarboxylating) (EC 1.3.1.12, 1.3.1.43, 1.3.1.52), encoded by HMUK_RS11365 [Hmuk_2357] or MetaCyc_GCKD_2402_MONOMER. KEGG R01728.

Genes: HMUK_RS09150, HMUK_RS13665, hisC, HMUK_RS11365, MetaCyc_GCKD_2402_MONOMER